Threonine and Lysine Metabolism in an organism or community that the file does not name
Subsystem of Ec_iAF1260 (cdanielmachado/framed), a genome-scale metabolic model of an organism or community that the file does not name. It holds 18 reactions and 19 genes.

- L Aspartate + ATP ⇌ 4 Phospho L aspartate + ADP in the cytosol. aspartate kinase (EC 2.7.2.4), encoded by thrA or metL or lysC.
- L Aspartate 4 semialdehyde + NADP+ + Phosphate ⇌ 4 Phospho L aspartate + H + Nicotinamide adenine dinucleotide phosphate reduced in the cytosol. aspartate semialdehyde dehydrogenase (EC 1.2.1.11), encoded by asd.
- L Allo threonine + NADP+ ⇌ L 2 Amino 3 oxobutanoate + H + Nicotinamide adenine dinucleotide phosphate reduced in the cytosol. L allo threonine dehydrogenase (EC 1.1.1.381), encoded by ydfG.
- L 2 Amino 3 oxobutanoate + H → Aminoacetone + CO2 in the cytosol. L 2 amino 3 oxobutanoate decarboxylation spontaneous (EC 1.1.1.381), spontaneous (no gene).
- L Homoserine + NADP+ ⇌ L Aspartate 4 semialdehyde + H + Nicotinamide adenine dinucleotide phosphate reduced in the cytosol. homoserine dehydrogenase NADPH (EC 1.1.1.3), encoded by metL or thrA.
- L Aspartate 4 semialdehyde + Pyruvate → 2 3 Dihydrodipicolinate + H + 2 H2O in the cytosol. dihydrodipicolinate synthase (EC 4.2.1.52), encoded by dapA.
- 2 3 Dihydrodipicolinate + H + Nicotinamide adenine dinucleotide phosphate reduced → NADP+ + 2 3 4 5 Tetrahydrodipicolinate in the cytosol. dihydrodipicolinate reductase NADPH (EC 1.3.1.26), encoded by dapB.
- H2O + Succinyl CoA + 2 3 4 5 Tetrahydrodipicolinate → CoA + N Succinyl 2 L amino 6 oxoheptanedioate in the cytosol. tetrahydrodipicolinate succinylase (EC 2.3.1.117), encoded by dapD.
- 2 Oxoglutarate + N Succinyl LL 2 6 diaminoheptanedioate ⇌ L Glutamate + N Succinyl 2 L amino 6 oxoheptanedioate in the cytosol. succinyldiaminopimelate transaminase (EC 2.6.1.17), encoded by argD.
- ATP + L Homoserine → ADP + H + O Phospho L homoserine in the cytosol. homoserine kinase (EC 2.7.1.39), encoded by thrB.
- H2O + O Phospho L homoserine → Phosphate + L Threonine in the cytosol. threonine synthase (EC 4.2.3.1), encoded by thrC.
- L Threonine → Acetaldehyde + Glycine in the cytosol. Threonine aldolase (EC 4.1.2.5), encoded by glyA or ltaE.
- H2O + L Threonine O 3 phosphate → Phosphate + L Threonine in the periplasm. phospho L threonine phosphatase periplasmic (EC 3.1.3), encoded by aphA.
- H2O + N Succinyl LL 2 6 diaminoheptanedioate → LL 2 6 Diaminoheptanedioate + Succinate in the cytosol. succinyl diaminopimelate desuccinylase (EC 3.5.1.18), encoded by dapE.
- LL 2 6 Diaminoheptanedioate ⇌ meso 2 6 Diaminoheptanedioate in the cytosol. diaminopimelate epimerase (EC 5.1.1.7), encoded by dapF.
- meso 2 6 Diaminoheptanedioate + H → CO2 + L Lysine in the cytosol. diaminopimelate decarboxylase (EC 4.1.1.20), encoded by lysA.
- H + L Lysine → 1 5 Diaminopentane + CO2 in the cytosol. lysine decarboxylase (EC 4.1.1.18), encoded by ldcC or cadA.
- L Allo threonine → Acetaldehyde + Glycine in the cytosol. L allo Threonine Aldolase (EC 4.1.2.5), encoded by glyA or ltaE.